Lipid Metabolism in an organism or community that the file does not name
Subsystem of P1_F12 (Mvgnu/glyclact), a genome-scale metabolic model of an organism or community that the file does not name. It holds 5 reactions and 2 genes.
The model file names no subsystems; reactions are grouped by the subsystem or pathway that their identifiers have in BiGG, VMH, KEGG or MetaCyc, so a group may be only a fragment of its pathway.

reaction | equation | compartment | EC | gene rule | PMID
Glycerophosphodiester phosphodiesterase (Glycerophosphocholine) | Sn-Glycero-3-phosphocholine + H2O -> Choline + Glycerol 3-phosphate + H+ | extracellular space | - | BPNFEDHH_00212 | -
Glycerophosphodiester phosphodiesterase (Glycerophosphoethanolamine) | Glycerophosphoglycerol + H2O -> Glycerol 3-phosphate + Glycerol + H+ | extracellular space | - | BPNFEDHH_00212 | -
Glycerophosphodiester phosphodiesterase (Glycerophosphoserine) | Glycerophosphoserine + H2O -> Glycerol 3-phosphate + H+ + L-Serine | extracellular space | - | BPNFEDHH_00212 | -
Glycerophosphodiester phosphodiesterase (Glycerophosphoglycerol) | Glycerophosphoglycerol [extracellular space] + H2O [cytosol] -> Glycerol 3-phosphate [cytosol] + Glycerol [cytosol] + H+ [cytosol] | several | - | BPNFEDHH_00212 | -
NAD diphosphatase, peroxisomal | H2O + NAD+ <-> AMP + NMN + 2 H+ | cytosol | - | BPNFEDHH_00165 | -